Lysine biosynthesis in Christensenella hongkongensis
Subsystem of Catabacter (bioasp/seed2lp), a genome-scale metabolic model of Christensenella hongkongensis. It holds 3 reactions and 2 genes.
The model file names no subsystems; reactions are grouped by the subsystem or pathway that their identifiers have in BiGG, VMH, KEGG or MetaCyc, so a group may be only a fragment of its pathway.

1. L-2,3,4,5-tetrahydrodipicolinate N2-acetyltransferase, EC 2.3.1.89
   Acetyl-CoA + H2O + 2,3,4,5-Tetrahydrodipicolinate → CoA + N-Acetyl-L-2-amino-6-oxopimelate  (cytosol)
   Genes: WP_046444245.1

2. E N-acetyl-L,L-diaminopimelate aminotransferase, EC 2.6.1.-
   L-Glutamate + N-Acetyl-L-2-amino-6-oxopimelate ⇌ 2-Oxoglutarate + N6-Acetyl-LL-2,6-diaminoheptanedioate  (cytosol)
   Genes: WP_046442447.1

3. N-acetyl-L,L-diaminopimelate deacetylase, EC 3.5.1.47
   H2O + N6-Acetyl-LL-2,6-diaminoheptanedioate ⇌ LL-2,6-Diaminoheptanedioate + Acetate  (cytosol)

Genes: WP_046442447.1, WP_046444245.1